Cardiolipin Biosynthesis CL(14:0/20:1(11Z)/20:4(8Z,11Z,14Z,17Z)/20:4(8Z,11Z,14Z,17Z)) (SMP0096952, PW097975)

Organism: Drosophila melanogaster
Category: Metabolite Pathway / Metabolic

Description:
Cardiolipin (CL) is an important component of the inner mitochondrial membrane where it constitutes about 20% of the total lipid composition. It is essential for the optimal function of numerous enzymes that are involved in mitochondrial energy metabolism (Wikipedia). Cardiolipin biosynthesis occurs mainly in the mitochondria, but there also exists an alternative synthesis route for CDP-diacylglycerol that takes place in the endoplasmic reticulum. This second route may supplement this pathway. All membrane-localized enzymes are coloured dark green in the image. First, dihydroxyacetone phosphate (or glycerone phosphate) from glycolysis is used by the cytosolic enzyme glycerol-3-phosphate dehydrogenase [NAD(+)] to synthesize sn-glycerol 3-phosphate. Second, the mitochondrial outer membrane enzyme glycerol-3-phosphate acyltransferase esterifies an acyl-group to the sn-1 position of sn-glycerol 3-phosphate to form 1-acyl-sn-glycerol 3-phosphate (lysophosphatidic acid or LPA). Third, the enzyme 1-acyl-sn-glycerol-3-phosphate acyltransferase converts LPA into phosphatidic acid (PA or 1,2-diacyl-sn-glycerol 3-phosphate) by esterifying an acyl-group to the sn-2 position of the glycerol backbone. PA is then transferred to the inner mitochondrial membrane to continue cardiolipin synthesis. Fourth, magnesium-dependent phosphatidate cytidylyltransferase catalyzes the conversion of PA into CDP-diacylglycerol. Fifth, CDP-diacylglycerol--glycerol-3-phosphate 3-phosphatidyltransferase synthesizes phosphatidylglycerophosphate (PGP). Sixth, phosphatidylglycerophosphatase and protein-tyrosine phosphatase dephosphorylates PGP to form phosphatidylglycerol (PG). Last, cardiolipin synthase catalyzes the synthesis of cardiolipin by transferring a phosphatidyl group from a second CDP-diacylglycerol to PG. It requires a divalent metal cation cofactor.

Proteins:
Phosphatidate cytidylyltransferase (CdsA-RA, B6IDT4); BcDNA.GH07066 (mino, Q9Y137); 1-acyl-sn-glycerol-3-phosphate acyltransferase (Agpat1, Q9VYJ4); Glycerol-3-phosphate dehydrogenase [NAD(+)], cytoplasmic (Gpdh, Q9VML0); CDP-diacylglycerol--glycerol-3-phosphate 3-phosphatidyltransferase (PL D, Q9VE36); Phosphatidylglycerophosphatase and protein-tyrosine phosphatase 1 (PTPMT1, Q9VCI6); Probable cardiolipin synthase (CMP-forming) (CLS, Q9VBN4)

Metabolites:
CDP-DG(14:0/20:1(11Z)); CDP-DG(20:4(8Z,11Z,14Z,17Z)/20:4(8Z,11Z,14Z,17Z)); CL(14:0/20:1(11Z)/20:4(8Z,11Z,14Z,17Z)/20:4(8Z,11Z,14Z,17Z)); Coenzyme A; Cytidine monophosphate; Cytidine triphosphate; Dihydroxyacetone phosphate; Glycerol 3-phosphate; Gondoyl-CoA; Hydrogen Ion; LPA(14:0/0:0); NAD; NADH; PA(14:0/20:1(11Z)); PG(14:0/20:1(11Z)); PGP(14:0/20:1(11Z)); Phosphate; Pyrophosphate; Tetradecanoyl-CoA; Water

Steps:
1. NADH + Dihydroxyacetone phosphate + Hydrogen Ion => NAD + Glycerol 3-phosphate; catalysed by Glycerol-3-phosphate dehydrogenase [NAD(+)], cytoplasmic (Gpdh)
2. Tetradecanoyl-CoA + Glycerol 3-phosphate => Coenzyme A + LPA(14:0/0:0); catalysed by BcDNA.GH07066 (mino)
3. Gondoyl-CoA + LPA(14:0/0:0) => Coenzyme A + PA(14:0/20:1(11Z)); catalysed by 1-acyl-sn-glycerol-3-phosphate acyltransferase (Agpat1)
4. Transport: PA(14:0/20:1(11Z)) [Mitochondrial Outer Membrane] => PA(14:0/20:1(11Z)) [Mitochondrial Inner Membrane]
5. Cytidine triphosphate + PA(14:0/20:1(11Z)) => CDP-DG(14:0/20:1(11Z)) + Pyrophosphate; catalysed by Phosphatidate cytidylyltransferase (CdsA-RA); EC 2.7.7.41
6. CDP-DG(14:0/20:1(11Z)) + Glycerol 3-phosphate => Cytidine monophosphate + PGP(14:0/20:1(11Z)); catalysed by CDP-diacylglycerol--glycerol-3-phosphate 3-phosphatidyltransferase (PL D); EC 2.7.8.5
7. Water + PGP(14:0/20:1(11Z)) => Phosphate + PG(14:0/20:1(11Z)); catalysed by Phosphatidylglycerophosphatase and protein-tyrosine phosphatase 1 (PTPMT1)
8. CDP-DG(20:4(8Z,11Z,14Z,17Z)/20:4(8Z,11Z,14Z,17Z)) + PG(14:0/20:1(11Z)) => Cytidine monophosphate + CL(14:0/20:1(11Z)/20:4(8Z,11Z,14Z,17Z)/20:4(8Z,11Z,14Z,17Z)); catalysed by Probable cardiolipin synthase (CMP-forming) (CLS)

Linked pathways:
Glycolysis via Dihydroxyacetone phosphate

References:
PMID 21676256, PMID 22409430, PMID 21985965, PMID 10731132, PMID 12537568, PMID 12537572